Fatty acid oxidation in Mus musculus
Subsystem of iMM1415 (opencobra/m_model_collection), a genome-scale metabolic model of Mus musculus. It holds 33 reactions and 7 genes.
The model file names no subsystems; reactions are grouped by the subsystem or pathway that their identifiers have in BiGG, VMH, KEGG or MetaCyc, so a group may be only a fragment of its pathway.

reaction | equation | compartment | EC | gene rule | PMID
FA120ACPH | H2O + Dodecanoyl-ACP (n-C12:0ACP) ⇌ ACP + H+ + Dodecanoate (n-C12:0) | cytosol | - | Olah | -
FA160ACPH | H2O + Palmitoyl-ACP (n-C16:0ACP) ⇌ ACP + Hexadecanoate (n-C16:0) + H+ | cytosol | - | Olah | -
FA161ACPH | H2O + Cis-hexadec-9-enoyl-[acyl-carrier protein] (n-C16:1) ⇌ ACP + H+ + Hexadecenoate (n-C16:1) | cytosol | - | Olah | -
FACOAL226: Fatty-acid--CoA ligase | Cervonic acid, C22:6 n-3 + ATP C10H12N5O13P3 + CoA ⇌ Diphosphate + Cervonyl coenzyme A + AMP C10H12N5O7P | cytosol | - | Acsl1 | -
FAOXC11: Beta oxidation of long chain fatty acid | CoA + 4,8 dimethylnonanoyl-CoA + NAD+ + H2O → NADH + 2,6 dimethylheptanoyl-CoA + Acetyl-CoA + H+ | mitochondria | - | Acadm | -
FAOXC140: Beta oxidation of long chain fatty acid | 6 CoA + 6 FAD + 6 NAD+ + 6 H2O + Tetradecanoyl-CoA (n-C14:0CoA) → 6 FADH2 + 6 NADH + 6 H+ + 7 Acetyl-CoA | mitochondria | - | Acads or Acadm | -
FAOXC150m: Beta oxidation of long chain fatty acid (odd chain) | 6 CoA + 6 FAD + Pentadecanoyl Coenzyme A + 6 NAD+ + 6 H2O → 6 FADH2 + 6 NADH + 6 Acetyl-CoA + Propanoyl-CoA + 6 H+ | mitochondria | - | Acads or Acadm | -
FAOXC16180m: Beta oxidation  fatty acid | 4 NAD+ + 4 CoA + 3 FAD + Hexadecenoyl-CoA (n-C16:1CoA) + 4 H2O → 3 FADH2 + 4 NADH + Octanoyl-CoA (n-C8:0CoA) + 4 H+ + 4 Acetyl-CoA | mitochondria | - | Acads or Acadm | -
FAOXC80: Beta oxidation of med/long chain fatty acid | 3 CoA + 3 FAD + Octanoyl-CoA (n-C8:0CoA) + 3 NAD+ + 3 H2O → 3 FADH2 + 3 NADH + 3 H+ + 4 Acetyl-CoA | mitochondria | - | Acads or Acadm | -
FAOXC170m: Beta oxidation of long chain fatty acid (odd chain) | 7 CoA + 7 FAD + 7 NAD+ + 7 H2O + Heptadecanoyl coa → 7 FADH2 + 7 NADH + 7 Acetyl-CoA + Propanoyl-CoA + 7 H+ | mitochondria | - | Acadm | -
FAOXC1811601m: Beta oxidation  fatty acid | 5 NAD+ + 5 CoA + 4 FAD + Trans-Octadec-2-enoyl-CoA + 5 H2O → 4 FADH2 + 5 NADH + Octanoyl-CoA (n-C8:0CoA) + 5 H+ + 5 Acetyl-CoA | mitochondria | - | Acads or Acadm | -
FAOXC1811602m: Beta oxidation  fatty acid | 5 CoA + 4 FAD + Vaccenyl coenzyme A + 5 NAD+ + 5 H2O → 4 FADH2 + 5 NADH + Octanoyl-CoA (n-C8:0CoA) + 5 H+ + 5 Acetyl-CoA | mitochondria | - | Acads or Acadm | -
FAOXC1811603m: Beta oxidation  fatty acid | 5 CoA + 4 FAD + 5 NAD+ + 5 H2O + Octadecenoyl-CoA (n-C18:1CoA) → 4 FADH2 + 5 NADH + Octanoyl-CoA (n-C8:0CoA) + 5 H+ + 5 Acetyl-CoA | mitochondria | - | Acadm or Acads | -
FAOXC182806m: Beta oxidation of fatty acid | 5 CoA + 3 FAD + Linoleic coenzyme A + 5 NAD+ + 5 H2O → 3 FADH2 + 5 NADH + Octanoyl-CoA (n-C8:0CoA) + 5 H+ + 5 Acetyl-CoA | mitochondria | - | Acadm or Acads | -
FAOXC18280m: Beta oxidation of fatty acid | 5 CoA + 3 FAD + Linoelaidyl coenzyme A + 5 NAD+ + 5 H2O → 3 FADH2 + 5 NADH + Octanoyl-CoA (n-C8:0CoA) + 5 H+ + 5 Acetyl-CoA | mitochondria | - | Acadm or Acads | -
FAOXC183803m: Beta oxidation of fatty acid | 5 CoA + 2 FAD + Alpha-Linolenoyl-CoA + 5 NAD+ + 5 H2O → 2 FADH2 + 5 NADH + Octanoyl-CoA (n-C8:0CoA) + 5 H+ + 5 Acetyl-CoA | mitochondria | - | Acadm or Acads | -
FAOXC200180m: Beta oxidation of long chain fatty acid | NAD+ + CoA + FAD + H2O + Arachidyl coenzyme A → Stearoyl-CoA (n-C18:0CoA) + FADH2 + NADH + H+ + Acetyl-CoA | mitochondria | - | Acads or Acadm | -
FAOXC180: Beta oxidation of long chain fatty acid | CoA + Stearoyl-CoA (n-C18:0CoA) + FAD + NAD+ + H2O → FADH2 + NADH + Palmitoyl-CoA (n-C16:0CoA) + H+ + Acetyl-CoA | mitochondria | - | Acadm or Acadm or Acads or Acads | -
FAOXC160: Beta oxidation of long chain fatty acid | 7 CoA + 7 FAD + Palmitoyl-CoA (n-C16:0CoA) + 7 NAD+ + 7 H2O → 7 FADH2 + 7 NADH + 7 H+ + 8 Acetyl-CoA | mitochondria | - | Acadm or Acads | -
FAOXC16080m: Beta oxidation of long chain fatty acid | 4 CoA + 4 FAD + Palmitoyl-CoA (n-C16:0CoA) + 4 NAD+ + 4 H2O → 4 FADH2 + 4 NADH + Octanoyl-CoA (n-C8:0CoA) + 4 H+ + 4 Acetyl-CoA | mitochondria | - | Acads or Acadm | -
FAOXC2031836m: Beta oxidation of fatty acid | CoA + FAD + Dihomo-gamma-linolenyl coenzyme A + H2O + NAD+ → Gamma-linolenoyl-CoA + FADH2 + NADH + H+ + Acetyl-CoA | mitochondria | - | Acads or Acadm | -
FAOXC183806m: Beta oxidation of fatty acid | Gamma-linolenoyl-CoA + 5 CoA + 5 NAD+ + 2 O2 + 5 H2O → 2 Hydrogen peroxide + 5 NADH + Octanoyl-CoA (n-C8:0CoA) + 5 H+ + 5 Acetyl-CoA | mitochondria | - | Acadm or Acads | -
FAOXC204184m: Beta oxidation  fatty acid | CoA + FAD + Eicosatetranoyl coenzyme A + NAD+ + H2O → Stearidonyl coenzyme A + FADH2 + NADH + H+ + Acetyl-CoA | mitochondria | - | Acads or Acadm | -
FAOXC18480m: Beta oxidation of fatty acid | Stearidonyl coenzyme A + 5 CoA + FAD + 5 NAD+ + 5 H2O → FADH2 + 5 NADH + Octanoyl-CoA (n-C8:0CoA) + 5 H+ + 5 Acetyl-CoA | mitochondria | - | Acadm or Acads | -
FAOXC2242046m: Beta oxidation of long chain fatty acid | NAD+ + CoA + FAD + Adrenyl coenzyme A + H2O → C20:4-CoA + FADH2 + NADH + H+ + Acetyl-CoA | mitochondria | - | Acadm or Acads | -
FAOXC204: Beta oxidation of long chain fatty acid | 9 CoA + C20:4-CoA + 5 FAD + 9 NAD+ + 9 H2O → 5 FADH2 + 9 NADH + 9 H+ + 10 Acetyl-CoA | mitochondria | - | Acads or Acads or Acadm or Acadm | -
FAOXC2251836m: Beta oxidation of fatty acid | 2 CoA + 2 NAD+ + Docosa-4,7,10,13,16-pentaenoyl coenzyme A + 2 H2O → Gamma-linolenoyl-CoA + 2 NADH + 2 H+ + 2 Acetyl-CoA | mitochondria | - | Acadm or Acads | -
FAOXC2252053m: Beta oxidation of long chain fatty acid | CoA + Docosa-4,7,10,13,16-pentaenoyl coenzyme A + NAD+ + H2O + O2 → Timnodonyl coenzyme A + Hydrogen peroxide + NADH + H+ + Acetyl-CoA | mitochondria | - | Acads or Acadm | -
FAOXC2051843m: Beta oxidation of fatty acid | CoA + Timnodonyl coenzyme A + NAD+ + H2O → Stearidonyl coenzyme A + NADH + H+ + Acetyl-CoA | mitochondria | - | Acadm or Acads | -
FAOXC226: Beta oxidation of long chain fatty acid | 10 CoA + Cervonyl coenzyme A + 4 FAD + 10 NAD+ + 10 H2O → 4 FADH2 + 10 NADH + 10 H+ + 11 Acetyl-CoA | mitochondria | - | Acads or Acadm | -
FAOXC226205m: Beta oxidation of long chain fatty acid | CoA + Cervonyl coenzyme A + NAD+ + H2O → Timnodonyl coenzyme A + NADH + H+ + Acetyl-CoA | mitochondria | - | Acads or Acadm | -
ETF: Electron transfer flavoprotein | FADH2 + Electron transfer flavoprotein oxidized → Electron transfer flavoprotein reduced + FAD | mitochondria | - | (Etfb and Etfa) or (Etfb and Etfa) | -
ETFQO: Electron transfer flavoprotein-ubiquinone oxidoreductase | Electron transfer flavoprotein reduced + Ubiquinone-10 → Electron transfer flavoprotein oxidized + Ubiquinol-10 | mitochondria | - | Etfdh | -

Genes: Etfb, Etfa, Etfdh, Olah, Acsl1, Acadm, Acads